Valine, leucine and isoleucine biosynthesis in an organism or community that the file does not name
Subsystem of iVnat (biosustain/iVnat), a genome-scale metabolic model of an organism or community that the file does not name. It holds 11 reactions and 15 genes.
The model file names no subsystems; reactions are grouped by the subsystem or pathway that their identifiers have in BiGG, VMH, KEGG or MetaCyc, so a group may be only a fragment of its pathway.

reaction | equation | compartment | EC | gene rule | PMID
rxn03436_c0: (S)-2-Aceto-2-hydroxybutanoate:NADP+ oxidoreductase (isomerizing) | 2 Aceto 2 hydroxybutanoate <=> R 3 Hydroxy 3 methyl 2 oxopentanoate | cytosol_0 | 1.1.1.86, 5.4.99.3 | (PN96_RS13345_CDS_1 or PN96_RS13345) or (PN96_RS13345_CDS_1 or PN96_RS13345) | -
rxn03435_c0: 2 3 Dihydroxy 3 methylpentanoate NADP plus oxidoreductase isomerizing | 2 3 Dihydroxy 3 methylvalerate + NADP <=> R 3 Hydroxy 3 methyl 2 oxopentanoate + H plus + NADPH | cytosol_0 | 1.1.1.86 | (PN96_RS13345_CDS_1 or PN96_RS13345) or (PN96_RS13345 or PN96_RS13345_CDS_1) | -
rxn03062_c0: 3-Isopropylmalate:NAD+ oxidoreductase | 3_Isopropylmalate + NAD <=> NADH + 2 isopropyl 3 oxosuccinate + H plus | cytosol_0 | 1.1.1.85 | (PN96_RS11760_CDS_1 or PN96_RS11760) or (PN96_RS11760_CDS_1 or PN96_RS11760) | -
rxn01208_c0: 2-Oxo-4-methyl-3-carboxypentanoate decarboxylation | 2 isopropyl 3 oxosuccinate + H plus => CO2 + 4MOP | cytosol_0 | - | PN96_RS11760 or PN96_RS11760_CDS_1 | -
rxn03068_c0: 2 3 Dihydroxy 3 methylbutanoate NADP plus oxidoreductase isomerizing | NADP + 2 3 Dihydroxy isovalerate <=> 2 Oxo 3 hydroxyisovalerate + H plus + NADPH | cytosol_0 | 1.1.1.86 | (PN96_RS13345 or PN96_RS13345_CDS_1) or (PN96_RS13345_CDS_1 or PN96_RS13345) | -
rxn00904_c0: L-Valine:pyruvate aminotransferase | L_Valine + Pyruvate <=> 3 Methyl 2 oxobutanoate + L_Alanine | cytosol_0 | 2.6.1.66 | PN96_RS13470 | -
rxn00902_c0: acetyl CoA 3 methyl 2 oxobutanoate C acetyltransferase thioester hydrolysing carboxymethyl forming | Acetyl_CoA + 3 Methyl 2 oxobutanoate + H2O => CoA + H plus + 2_Isopropylmalate | cytosol_0 | 2.3.3.13, 4.1.3.12 | PN96_RS11755_CDS_1 or PN96_RS19870 or PN96_RS11755 or PN96_RS19870_CDS_1 | -
rxn02789_c0: 2-Isopropylmalate hydro-lyase | 2_Isopropylmalate <=> 2_Isopropylmaleate + H2O | cytosol_0 | 4.2.1.33 | (PN96_RS11770 or PN96_RS11770_CDS_1) or (PN96_RS11765_CDS_1 or PN96_RS11765) or ((PN96_RS11765_CDS_1 or PN96_RS11765) and (PN96_RS11770_CDS_1 or PN96_RS11770)) | -
rxn02811_c0: 3-Isopropylmalate hydro-lyase | 3_Isopropylmalate <=> 2_Isopropylmaleate + H2O | cytosol_0 | 4.2.1.33 | (PN96_RS11770_CDS_1 or PN96_RS11770) or (PN96_RS11765 or PN96_RS11765_CDS_1) or ((PN96_RS11770_CDS_1 or PN96_RS11770) and (PN96_RS11765 or PN96_RS11765_CDS_1)) | -
rxn03437_c0: 2 3 Dihydroxy 3 methylpentanoate hydro lyase | 2 3 Dihydroxy 3 methylvalerate => H2O + 3MOP | cytosol_0 | 4.2.1.9 | PN96_RS13640_CDS_1 or PN96_RS13640 | -
rxn00735_c0: 2R 3S 3 methylmalate NAD plus oxidoreductase | NADH + CO2 + 2_Oxobutyrate <=> D erythro 3 Methylmalate + NAD | cytosol_0 | 1.1.1.85 | PN96_RS11760_CDS_1 or PN96_RS11760 | -